One subsystem of 164 (SBRG/bigg_models), a genome-scale metabolic model of an organism or community that the file does not name: 271 reactions and 6 genes (part 2 of 2).

- Glycerol 3-phosphate [extracellular] <-> Glycerol 3-phosphate [periplasm]. Glycerol-3-phosphate transport via diffusion (extracellular to periplasm), encoded by SFxv_0306 or SFxv_1001 or SFxv_2039 or SFxv_2535.
- (R)-Glycerate [extracellular] <-> (R)-Glycerate [periplasm]. D-glycerate transport via diffusion (extracellular to periplasm), encoded by SFxv_0306 or SFxv_1001 or SFxv_2039 or SFxv_2535.
- Glycolate [extracellular] <-> Glycolate [periplasm]. Glycolate transport via diffusion (extracellular to periplasm), encoded by SFxv_0306 or SFxv_1001 or SFxv_2039 or SFxv_2535.
- Glycerol [extracellular] <-> Glycerol [periplasm]. Glycerol transport via diffusion (extracellular to periplasm), encoded by SFxv_0306 or SFxv_1001 or SFxv_2039 or SFxv_2535.
- Glycine [extracellular] <-> Glycine [periplasm]. Glycine transport via diffusion (extracellular to periplasm), encoded by SFxv_0306 or SFxv_1001 or SFxv_2039 or SFxv_2535.
- GMP [extracellular] <-> GMP [periplasm]. GMP transport via diffusion (extracellular to periplasm), encoded by SFxv_2039 or SFxv_2535 or SFxv_0306 or SFxv_1001.
- Guanosine [extracellular] <-> Guanosine [periplasm]. Guanosine transport via diffusion (extracellular to periplasm), encoded by SFxv_0306 or SFxv_1001 or SFxv_2039 or SFxv_2535.
- Oxidized glutathione [extracellular] <-> Oxidized glutathione [periplasm]. Glutathione (ox) transport via diffusion (extracellular to periplasm), encoded by SFxv_0306 or SFxv_1001 or SFxv_2039 or SFxv_2535.
- Reduced glutathione [extracellular] <-> Reduced glutathione [periplasm]. Glutathione transport via diffusion (extracellular to periplasm), encoded by SFxv_0306 or SFxv_1001 or SFxv_2039 or SFxv_2535.
- GTP [extracellular] <-> GTP [periplasm]. GTP transport via diffusion (extracellular to periplasm), encoded by SFxv_0306 or SFxv_1001 or SFxv_2039 or SFxv_2535.
- Hydrogen peroxide [extracellular] <-> Hydrogen peroxide [periplasm]. Hydrogen peroxide transport via diffusion (external), encoded by SFxv_0306 or SFxv_1001 or SFxv_2039 or SFxv_2535.
- H2O [extracellular] <-> H2O [periplasm]. H2O transport via diffusion (extracellular to periplasm), encoded by SFxv_1037 or SFxv_4302 or SFxv_2535 or SFxv_0306 or SFxv_2039 or SFxv_1001 (can also be spontaneous).
- Hydrogen sulfide [extracellular] <-> Hydrogen sulfide [periplasm]. H2s transport via diffusion (extracellular to periplasm), encoded by SFxv_0306 or SFxv_1001 or SFxv_2039 or SFxv_2535.
- H2 [extracellular] <-> H2 [periplasm]. Hydrogen transport via diffusion (extracellular to periplasm), encoded by SFxv_0306 or SFxv_1001 or SFxv_2039 or SFxv_2535.
- 3-hydroxycinnamic acid [extracellular] <-> 3-hydroxycinnamic acid [periplasm]. 3-hydroxycinnamic acid transport via diffusion (extracellular to periplasm), encoded by SFxv_0306 or SFxv_1001 or SFxv_2039 or SFxv_2535.
- Hg2+ [extracellular] <-> Hg2+ [periplasm]. Mercury (Hg+2) transport via diffusion (extracellular to periplasm), encoded by SFxv_0306 or SFxv_1001 or SFxv_2039 or SFxv_2535.
- L-Histidine [extracellular] <-> L-Histidine [periplasm]. L-histidine transport via diffusion (extracellular to periplasm), encoded by SFxv_0306 or SFxv_1001 or SFxv_2039 or SFxv_2535.
- L-Homoserine [extracellular] <-> L-Homoserine [periplasm]. L-homoserine transport via diffusion (extracellular to periplasm), encoded by SFxv_0306 or SFxv_1001 or SFxv_2039 or SFxv_2535.
- 3-(3-hydroxy-phenyl)propionate [extracellular] <-> 3-(3-hydroxy-phenyl)propionate [periplasm]. 3-(3-hydroxyphenyl)propionate transport via diffusion (extracellular to periplasm), encoded by SFxv_1001 or SFxv_2039 or SFxv_2535 or SFxv_0306.
- Hexanoate (n-C6:0) [extracellular] <-> Hexanoate (n-C6:0) [periplasm]. Hexanoate transport via diffusion (extracellular to periplasm), encoded by SFxv_2535 or SFxv_0306 or SFxv_1001 or SFxv_2039.
- Hypoxanthine [extracellular] <-> Hypoxanthine [periplasm]. Hypoxanthine transport via diffusion (extracellular to periplasm), encoded by SFxv_0306 or SFxv_1001 or SFxv_2039 or SFxv_2535.
- H+ [extracellular] <-> H+ [periplasm]. Proton transport via diffusion (extracellular to periplasm), encoded by SFxv_1001 or SFxv_2039 or SFxv_2535 or SFxv_0306.
- L-Idonate [extracellular] <-> L-Idonate [periplasm]. L-idonate transport via diffusion (extracellular to periplasm), encoded by SFxv_0306 or SFxv_1001 or SFxv_2039 or SFxv_2535.
- L-Isoleucine [extracellular] <-> L-Isoleucine [periplasm]. L-isoleucine transport via diffusion (extracellular to periplasm), encoded by SFxv_0306 or SFxv_1001 or SFxv_2039 or SFxv_2535.
- IMP [extracellular] <-> IMP [periplasm]. IMP transport via diffusion (extracellular to periplasm), encoded by SFxv_0306 or SFxv_1001 or SFxv_2039 or SFxv_2535.
- Indole [extracellular] <-> Indole [periplasm]. Indole transport via diffusion (extracellular to periplasm), encoded by SFxv_0306 or SFxv_1001 or SFxv_2039 or SFxv_2535.
- myo-Inositol [extracellular] <-> myo-Inositol [periplasm]. Inositol transport via diffusion (extracellular to periplasm), encoded by SFxv_0306 or SFxv_1001 or SFxv_2039 or SFxv_2535.
- Isethionic acid [extracellular] <-> Isethionic acid [periplasm]. Isethionate transport via diffusion (extracellular to periplasm), encoded by SFxv_0306 or SFxv_1001 or SFxv_2039 or SFxv_2535.
- potassium [extracellular] <-> potassium [periplasm]. Potassium transport via diffusion (extracellular to periplasm), encoded by SFxv_0306 or SFxv_1001 or SFxv_2039 or SFxv_2535.
- L-Lactate [extracellular] <-> L-Lactate [periplasm]. L-LACtex, encoded by SFxv_1001 or SFxv_2039 or SFxv_2535 or SFxv_0306.
- L-alanine-D-glutamate [extracellular] <-> L-alanine-D-glutamate [periplasm]. L-alanyl-D-glutamate transport via diffusion (extracellular to periplasm), encoded by SFxv_2535 or SFxv_2039 or SFxv_0306 or SFxv_1001.
- L-alanine-L-glutamate [extracellular] <-> L-alanine-L-glutamate [periplasm]. L-alanyl-L-glutamate transport via diffusion (extracellular to periplasm), encoded by SFxv_2535 or SFxv_2039 or SFxv_0306 or SFxv_1001.
- Lactose [extracellular] <-> Lactose [periplasm]. Lactose transport via diffusion (extracellular to periplasm), encoded by SFxv_0306 or SFxv_1001 or SFxv_2039 or SFxv_2535.
- L-Leucine [extracellular] <-> L-Leucine [periplasm]. L-leucine transport via diffusion (extracellular to periplasm), encoded by SFxv_0306 or SFxv_1001 or SFxv_2039 or SFxv_2535.
- Lipoate [extracellular] <-> Lipoate [periplasm]. Lipoate transport via diffusion (extracellular to periplasm), encoded by SFxv_2039 or SFxv_2535 or SFxv_1001 or SFxv_0306.
- L-Lysine [extracellular] <-> L-Lysine [periplasm]. L-lysine transport via diffusion (extracellular to periplasm), encoded by SFxv_0306 or SFxv_1001 or SFxv_2039 or SFxv_2535.
- L-Lyxose [extracellular] <-> L-Lyxose [periplasm]. L-Lyxose transport via diffusion (extracellular to periplasm), encoded by SFxv_0306 or SFxv_1001 or SFxv_2039 or SFxv_2535.
- D-Malate [extracellular] <-> D-Malate [periplasm]. D-Malate transport via diffusion (extracellular to periplasm), encoded by SFxv_2535 or SFxv_2039 or SFxv_0306 or SFxv_1001.
- L-Malate [extracellular] <-> L-Malate [periplasm]. Malate transport via diffusion (extracellular to periplasm), encoded by SFxv_0306 or SFxv_1001 or SFxv_2039 or SFxv_2535.
- D-Mannose 6-phosphate [extracellular] <-> D-Mannose 6-phosphate [periplasm]. Mannose 6-phosphate transport via diffusion (extracellular to periplasm), encoded by SFxv_0306 or SFxv_1001 or SFxv_2039 or SFxv_2535.
- 2(alpha-D-Mannosyl)-D-glycerate [extracellular] <-> 2(alpha-D-Mannosyl)-D-glycerate [periplasm]. 2-O-alpha-mannosyl-D-glycerate transport via diffusion (extracellular to periplasm), encoded by SFxv_0306 or SFxv_1001 or SFxv_2039 or SFxv_2535.
- D-Mannose [extracellular] <-> D-Mannose [periplasm]. D-mannose transport via diffusion (extracellular to periplasm), encoded by SFxv_0306 or SFxv_1001 or SFxv_2039 or SFxv_2535.
- Melibiose [extracellular] <-> Melibiose [periplasm]. Melibiose transport via diffusion (extracellular to periplasm), encoded by SFxv_0306 or SFxv_1001 or SFxv_2039 or SFxv_2535.
- Methanol [extracellular] <-> Methanol [periplasm]. Methanol transport via diffusion (extracellular to periplasm), encoded by SFxv_2039 or SFxv_1001 or SFxv_2535 or SFxv_0306.
- D-Methionine [extracellular] <-> D-Methionine [periplasm]. D-methionine transport via diffusion (extracellular to periplasm), encoded by SFxv_0306 or SFxv_1001 or SFxv_2039 or SFxv_2535.
- L-Methionine Sulfoxide [extracellular] <-> L-Methionine Sulfoxide [periplasm]. L-methionine S-oxide diffusion (extracellular), encoded by SFxv_0306 or SFxv_1001 or SFxv_2039 or SFxv_2535.
- L-methionine-R-sulfoxide [extracellular] <-> L-methionine-R-sulfoxide [periplasm]. L-methionine R-oxide diffusion (extracellular), encoded by SFxv_0306 or SFxv_1001 or SFxv_2039 or SFxv_2535.
- L-Methionine [extracellular] <-> L-Methionine [periplasm]. L-methionine transport via diffusion (extracellular to periplasm), encoded by SFxv_0306 or SFxv_1001 or SFxv_2039 or SFxv_2535.
- magnesium [extracellular] <-> magnesium [periplasm]. Magnesium (Mg+2) transport via diffusion (extracellular to periplasm), encoded by SFxv_0306 or SFxv_1001 or SFxv_2039 or SFxv_2535.
- minocycline [extracellular] <-> minocycline [periplasm]. Minocycline transport via diffusion (extracellular to periplasm), encoded by SFxv_2039 or SFxv_2535 or SFxv_1001 or SFxv_0306.
- S-Methyl-L-methionine [extracellular] <-> S-Methyl-L-methionine [periplasm]. S-methyl-L-methionine transport via diffusion (extracellular to periplasm), encoded by SFxv_0306 or SFxv_1001 or SFxv_2039 or SFxv_2535.
- D-Mannitol [extracellular] <-> D-Mannitol [periplasm]. Mannitol transport via diffusion (extracellular to periplasm), encoded by SFxv_0306 or SFxv_1001 or SFxv_2039 or SFxv_2535.
- Mn2+ [extracellular] <-> Mn2+ [periplasm]. Manganese (Mn+2) transport via diffusion (extracellular to periplasm), encoded by SFxv_0306 or SFxv_1001 or SFxv_2039 or SFxv_2535.
- Molybdate [extracellular] <-> Molybdate [periplasm]. Molybdate transport via diffusion (extracellular to periplasm), encoded by SFxv_0306 or SFxv_1001 or SFxv_2039 or SFxv_2535.
- methanesulfonate [extracellular] <-> methanesulfonate [periplasm]. Methanesulfonate transport via diffusion (extracellular to periplasm), encoded by SFxv_0306 or SFxv_1001 or SFxv_2039 or SFxv_2535.
- Nitrous oxide [extracellular] <-> Nitrous oxide [periplasm]. Nitrious oxide transport via diffusion (extracellular to periplasm), encoded by SFxv_0306 or SFxv_1001 or SFxv_2039 or SFxv_2535.
- Nicotinate [extracellular] <-> Nicotinate [periplasm]. Nicotinic acid transport via diffusion (extracellular to periplasm), encoded by SFxv_0306 or SFxv_1001 or SFxv_2039 or SFxv_2535.
- Sodium [extracellular] <-> Sodium [periplasm]. Sodium transport via diffusion (extracellular to periplasm), encoded by SFxv_0306 or SFxv_1001 or SFxv_2039 or SFxv_2535.
- Ammonium [extracellular] <-> Ammonium [periplasm]. Ammonia transport via diffusion (extracellular to periplasm), encoded by SFxv_0306 or SFxv_1001 or SFxv_2039 or SFxv_2535.
- nickel [extracellular] <-> nickel [periplasm]. Nickel transport via diffusion (extracellular to periplasm), encoded by SFxv_0306 or SFxv_1001 or SFxv_2039 or SFxv_2535.
- NMN [extracellular] <-> NMN [periplasm]. NMN transport via diffusion (extracellular to periplasm), encoded by SFxv_0306 or SFxv_1001 or SFxv_2039 or SFxv_2535.
- Nitrite [extracellular] <-> Nitrite [periplasm]. Nitrite transport via diffusion (extracellular to periplasm), encoded by SFxv_0306 or SFxv_1001 or SFxv_2039 or SFxv_2535.
- Nitrate [extracellular] <-> Nitrate [periplasm]. Nitrate transport via diffusion (extracellular to periplasm), encoded by SFxv_2039 or SFxv_0306 or SFxv_1001 or SFxv_2535.
- Nitric oxide [extracellular] <-> Nitric oxide [periplasm]. Nitric oxide transport via diffusion (extracellular to periplasm), encoded by SFxv_0306 or SFxv_1001 or SFxv_2039 or SFxv_2535.
- Superoxide anion [extracellular] <-> Superoxide anion [periplasm]. Superoxide anion transport via diffusion (extracellular to periplasm), encoded by SFxv_2039 or SFxv_2535 or SFxv_0306 or SFxv_1001.
- O2 [extracellular] <-> O2 [periplasm]. Oxygen transport via diffusion (extracellular to periplasm), encoded by SFxv_0306 or SFxv_1001 or SFxv_2039 or SFxv_2535.
- octanoate (n-C8:0) [extracellular] <-> octanoate (n-C8:0) [periplasm]. Octanoate transport via diffusion (extracellular to periplasm), encoded by SFxv_0306 or SFxv_1001 or SFxv_2039 or SFxv_2535.
- Ornithine [extracellular] <-> Ornithine [periplasm]. Ornithine transport via diffusion (extracellular to periplasm), encoded by SFxv_0306 or SFxv_1001 or SFxv_2039 or SFxv_2535.
- Orotate [extracellular] <-> Orotate [periplasm]. Orotate transport via diffusion (extracellular to periplasm), encoded by SFxv_2535 or SFxv_2039 or SFxv_1001 or SFxv_0306.
- Phenylacetaldehyde [extracellular] <-> Phenylacetaldehyde [periplasm]. Phenethylacetaldehyde transport via diffusion (extracellular to periplasm), encoded by SFxv_0306 or SFxv_1001 or SFxv_2039 or SFxv_2535.
- Phenethylamine [extracellular] <-> Phenethylamine [periplasm]. Phenethylamine transport via diffusion (extracellular to periplasm), encoded by SFxv_0306 or SFxv_1001 or SFxv_2039 or SFxv_2535.
- L-Phenylalanine [extracellular] <-> L-Phenylalanine [periplasm]. L-phenylalanine transport via diffusion (extracellular to periplasm), encoded by SFxv_0306 or SFxv_1001 or SFxv_2039 or SFxv_2535.
- Phosphate [extracellular] <-> Phosphate [periplasm]. Phosphate transport via diffusion (extracellular to periplasm), encoded by SFxv_0306 or SFxv_1001 or SFxv_2039 or SFxv_2535.
- (R)-Pantothenate [extracellular] <-> (R)-Pantothenate [periplasm]. Pantothenate transport via diffusion (extracellular to periplasm), encoded by SFxv_0306 or SFxv_1001 or SFxv_2039 or SFxv_2535.
- Propanal [extracellular] <-> Propanal [periplasm]. Propanal transport via diffusion (extracellular to periplasm), encoded by SFxv_0306 or SFxv_1001 or SFxv_2039 or SFxv_2535.
- Propionate (n-C3:0) [extracellular] <-> Propionate (n-C3:0) [periplasm]. Propionate transport via diffusion, encoded by SFxv_2039 or SFxv_1001 or SFxv_2535 or SFxv_0306.
- Phenylpropanoate [extracellular] <-> Phenylpropanoate [periplasm]. 3-phenylpropionate transport via diffusion (extracellular to periplasm), encoded by SFxv_0306 or SFxv_1001 or SFxv_2039 or SFxv_2535.
- Phosphonate [extracellular] <-> Phosphonate [periplasm]. Phosphonate transport via diffusion (extracellular to periplasm), encoded by SFxv_0306 or SFxv_1001 or SFxv_2039 or SFxv_2535.
- L-Prolinylglycine [extracellular] <-> L-Prolinylglycine [periplasm]. L-Prolinylglycine transport via diffusion (extracellular to periplasm), encoded by SFxv_0306 or SFxv_1001 or SFxv_2039 or SFxv_2535.
- L-Proline [extracellular] <-> L-Proline [periplasm]. L-proline transport via diffusion (extracellular to periplasm), encoded by SFxv_2039 or SFxv_2535 or SFxv_0306 or SFxv_1001.
- psicoselysine [extracellular] <-> psicoselysine [periplasm]. Psicoselysine transporter via diffusion (extracellular), encoded by SFxv_2535 or SFxv_2039 or SFxv_0306 or SFxv_1001.
- O-Phospho-L-serine [extracellular] <-> O-Phospho-L-serine [periplasm]. Phospho-L-serine transport via diffusion (extracellular to periplasm), encoded by SFxv_0306 or SFxv_1001 or SFxv_2039 or SFxv_2535.
- Putrescine [extracellular] <-> Putrescine [periplasm]. Putrescine transport via diffusion (extracellular to periplasm), encoded by SFxv_0306 or SFxv_1001 or SFxv_2039 or SFxv_2535.
- Pyridoxamine [extracellular] <-> Pyridoxamine [periplasm]. Pyridoxamine transport via diffusion (extracellular), encoded by SFxv_2535 or SFxv_1001 or SFxv_2039 or SFxv_0306.
- Pyridoxine [extracellular] <-> Pyridoxine [periplasm]. Pyridoxine transport via diffusion (extracellular), encoded by SFxv_2535 or SFxv_1001 or SFxv_2039 or SFxv_0306.
- Pyridoxal [extracellular] <-> Pyridoxal [periplasm]. Pyridoxal transport via diffusion (extracellular), encoded by SFxv_2535 or SFxv_1001 or SFxv_2039 or SFxv_0306.
- Pyruvate [extracellular] <-> Pyruvate [periplasm]. Pyruvate transport via diffusion (extracellular to periplasm), encoded by SFxv_0306 or SFxv_1001 or SFxv_2039 or SFxv_2535.
- Quinate [extracellular] <-> Quinate [periplasm]. Quinate transport via diffusion (extracellular to periplasm), encoded by SFxv_2535 or SFxv_2039 or SFxv_0306 or SFxv_1001.
- alpha-D-Ribose 5-phosphate [extracellular] <-> alpha-D-Ribose 5-phosphate [periplasm]. Ribose 5-phosphate transport via diffusion (extracellular to periplasm), encoded by SFxv_0306 or SFxv_1001 or SFxv_2039 or SFxv_2535.
- D-Ribose [extracellular] <-> D-Ribose [periplasm]. Ribose transport via diffusion (extracellular to periplasm), encoded by SFxv_0306 or SFxv_1001 or SFxv_2039 or SFxv_2535.
- L-Rhamnose [extracellular] <-> L-Rhamnose [periplasm]. L-rhamnose transport via diffusion (extracellular to periplasm), encoded by SFxv_2535 or SFxv_0306 or SFxv_1001 or SFxv_2039.
- D-Sorbitol [extracellular] <-> D-Sorbitol [periplasm]. D-sorbitol transport via diffusion (extracellular to periplasm), encoded by SFxv_0306 or SFxv_1001 or SFxv_2039 or SFxv_2535.
- Selenate [extracellular] <-> Selenate [periplasm]. Selenate transport via diffusion (extracellular to periplasm), encoded by SFxv_2039 or SFxv_1001 or SFxv_2535 or SFxv_0306.
- L-Serine [extracellular] <-> L-Serine [periplasm]. L-serine transport via diffusion (extracellular to periplasm), encoded by SFxv_0306 or SFxv_1001 or SFxv_2039 or SFxv_2535.
- Shikimate [extracellular] <-> Shikimate [periplasm]. Shikimate transport via diffusion (extracellular to periplasm), encoded by SFxv_0306 or SFxv_1001 or SFxv_2039 or SFxv_2535.
- selenite [extracellular] <-> selenite [periplasm]. Selenite transport via diffusion (extracellular to periplasm), encoded by SFxv_2039 or SFxv_1001 or SFxv_2535 or SFxv_0306.
- sulfur dioxide [extracellular] <-> sulfur dioxide [periplasm]. SO2 transport via diffusion (extracellular to periplasm), encoded by SFxv_0306 or SFxv_1001 or SFxv_2039 or SFxv_2535.
- Sulfite [extracellular] <-> Sulfite [periplasm]. Sulfite transport via diffusion (extracellular to periplasm), encoded by SFxv_0306 or SFxv_1001 or SFxv_2039 or SFxv_2535.
- Sulfate [extracellular] <-> Sulfate [periplasm]. Sulfate transport via diffusion (extracellular to periplasm), encoded by SFxv_0306 or SFxv_1001 or SFxv_2039 or SFxv_2535.
- Spermidine [extracellular] <-> Spermidine [periplasm]. Spermidine transport via diffusion (extracellular to periplasm), encoded by SFxv_0306 or SFxv_1001 or SFxv_2039 or SFxv_2535.
- Succinate [extracellular] <-> Succinate [periplasm]. Succinate transport via diffusion (extracellular to periplasm), encoded by SFxv_0306 or SFxv_1001 or SFxv_2039 or SFxv_2535.
- Sucrose [extracellular] <-> Sucrose [periplasm]. Sucrose transport transport via diffusion (extracellular to periplasm), encoded by SFxv_0306 or SFxv_1001 or SFxv_2039 or SFxv_2535.
- sulfoacetate [extracellular] <-> sulfoacetate [periplasm]. Sulfoaceate transport via diffusion (extracellular to periplasm), encoded by SFxv_2039 or SFxv_2535 or SFxv_0306 or SFxv_1001.
- D-tartrate [extracellular] <-> D-tartrate [periplasm]. D-tartrate transport via diffusion (extracellular to periplasm), encoded by SFxv_2039 or SFxv_2535 or SFxv_0306 or SFxv_1001.
- L-tartrate [extracellular] <-> L-tartrate [periplasm]. Tartrate transport via diffusion (extracellular to periplasm), encoded by SFxv_0306 or SFxv_1001 or SFxv_2039 or SFxv_2535.
- Taurine [extracellular] <-> Taurine [periplasm]. Taurine transport via diffusion (extracellular to periplasm), encoded by SFxv_0306 or SFxv_1001 or SFxv_2039 or SFxv_2535.
- Thiocyanate [extracellular] <-> Thiocyanate [periplasm]. Thiocyanate transport via diffusion (extracellular to periplasm), encoded by SFxv_0306 or SFxv_1001 or SFxv_2039 or SFxv_2535.
- Thymidine [extracellular] <-> Thymidine [periplasm]. Thymidine transport via diffusion (extracellular to periplasm), encoded by SFxv_0306 or SFxv_1001 or SFxv_2039 or SFxv_2535.
- Thiamin [extracellular] <-> Thiamin [periplasm]. Thiamine transport via diffusion (extracellular to periplasm), encoded by SFxv_0306 or SFxv_1001 or SFxv_2039 or SFxv_2535.
- L-Threonine O-3-phosphate [extracellular] <-> L-Threonine O-3-phosphate [periplasm]. Phospho-L-threonine transport via diffusion (extracellular to periplasm), encoded by SFxv_0306 or SFxv_1001 or SFxv_2039 or SFxv_2535.
- L-Threonine [extracellular] <-> L-Threonine [periplasm]. L-threonine transport via diffusion (extracellular to periplasm), encoded by SFxv_0306 or SFxv_1001 or SFxv_2039 or SFxv_2535.
- Thymine [extracellular] <-> Thymine [periplasm]. Thymine transport via diffusion (extracellular to periplasm), encoded by SFxv_1001 or SFxv_2039 or SFxv_2535 or SFxv_0306.
- Trimethylamine N-oxide [extracellular] <-> Trimethylamine N-oxide [periplasm]. Trimethylamine N-oxide transport via diffusion (extracellular to periplasm), encoded by SFxv_0306 or SFxv_1001 or SFxv_2039 or SFxv_2535.
- trimethylamine [extracellular] <-> trimethylamine [periplasm]. Trimethylamine transport via diffusion (extracellular to periplasm), encoded by SFxv_0306 or SFxv_1001 or SFxv_2039 or SFxv_2535.
- Trehalose [extracellular] <-> Trehalose [periplasm]. Trehalose transport via diffusion (extracellular to periplasm), encoded by SFxv_0306 or SFxv_1001 or SFxv_2039 or SFxv_2535.
- L-Tryptophan [extracellular] <-> L-Tryptophan [periplasm]. L-tryptophan transport via diffusion (extracellular to periplasm), encoded by SFxv_0306 or SFxv_1001 or SFxv_2039 or SFxv_2535.
- Thiosulfate [extracellular] <-> Thiosulfate [periplasm]. Thiosulfate transport via diffusion (extracellular to periplasm), encoded by SFxv_0306 or SFxv_1001 or SFxv_2039 or SFxv_2535.
- tetracycline [extracellular] <-> tetracycline [periplasm]. Tetracycline transport via diffusion (extracellular to periplasm), encoded by SFxv_2039 or SFxv_2535 or SFxv_1001 or SFxv_0306.
- tungstate [extracellular] <-> tungstate [periplasm]. Tungstate transport via diffusion (extracellular to periplasm), encoded by SFxv_2535 or SFxv_2039 or SFxv_0306 or SFxv_1001.
- Tyramine [extracellular] <-> Tyramine [periplasm]. Tyramine transport via diffusion (extracellular to periplasm), encoded by SFxv_0306 or SFxv_1001 or SFxv_2039 or SFxv_2535.
- Phosphotyrosine [extracellular] <-> Phosphotyrosine [periplasm]. Phopho-L-tyrosine transport via diffusion (extracellular to periplasm), encoded by SFxv_2535 or SFxv_0306 or SFxv_1001 or SFxv_2039.
- L-Tyrosine [extracellular] <-> L-Tyrosine [periplasm]. L-tyrosine transport via diffusion (extracellular to periplasm), encoded by SFxv_0306 or SFxv_1001 or SFxv_2039 or SFxv_2535.
- UDP-N-acetyl-D-glucosamine [extracellular] <-> UDP-N-acetyl-D-glucosamine [periplasm]. UDP-N-acetyl-D-glucosamine transport via diffusion (extracellular to periplasm), encoded by SFxv_0306 or SFxv_1001 or SFxv_2039 or SFxv_2535.
- UDP-N-acetyl-D-galactosamine [extracellular] <-> UDP-N-acetyl-D-galactosamine [periplasm]. UDP-N-acetyl-D-galactosamine transport via diffusion (extracellular to periplasm), encoded by SFxv_0306 or SFxv_1001 or SFxv_2039 or SFxv_2535.
- UDPgalactose [extracellular] <-> UDPgalactose [periplasm]. UDPgalactose transport via diffusion (extracellular to periplasm), encoded by SFxv_0306 or SFxv_1001 or SFxv_2039 or SFxv_2535.
- UDP-D-glucuronate [extracellular] <-> UDP-D-glucuronate [periplasm]. UDP-D-glucuronate transport via diffusion (extracellular to periplasm), encoded by SFxv_0306 or SFxv_1001 or SFxv_2039 or SFxv_2535.
- UDPglucose [extracellular] <-> UDPglucose [periplasm]. UDPglucose transport via diffusion (extracellular to periplasm), encoded by SFxv_0306 or SFxv_1001 or SFxv_2039 or SFxv_2535.
- UMP [extracellular] <-> UMP [periplasm]. UMP transport via diffusion (extracellular to periplasm), encoded by SFxv_1001 or SFxv_2039 or SFxv_2535 or SFxv_0306.
- Uracil [extracellular] <-> Uracil [periplasm]. Uracil transport via diffusion (extracellular to periplasm), encoded by SFxv_0306 or SFxv_1001 or SFxv_2039 or SFxv_2535.
- Urea [extracellular] <-> Urea [periplasm]. Urea transport via diffusion (extracellular to periplasm), encoded by SFxv_0306 or SFxv_1001 or SFxv_2039 or SFxv_2535.
- L-Valine [extracellular] <-> L-Valine [periplasm]. L-valine transport via diffusion (extracellular to periplasm), encoded by SFxv_0306 or SFxv_1001 or SFxv_2039 or SFxv_2535.
- Xanthine [extracellular] <-> Xanthine [periplasm]. Xanthine transport via diffusion (extracellular to periplasm), encoded by SFxv_0306 or SFxv_1001 or SFxv_2039 or SFxv_2535.
- Xanthosine 5'-phosphate [extracellular] <-> Xanthosine 5'-phosphate [periplasm]. XMP transport via diffusion (extracellular to periplasm), encoded by SFxv_0306 or SFxv_1001 or SFxv_2039 or SFxv_2535.
- Xanthosine [extracellular] <-> Xanthosine [periplasm]. Xanthosine transport via diffusion (extracellular to periplasm), encoded by SFxv_0306 or SFxv_1001 or SFxv_2039 or SFxv_2535.
- L-Xylulose [extracellular] <-> L-Xylulose [periplasm]. L-xylulose transport via diffusion (extracellular to periplasm), encoded by SFxv_0306 or SFxv_1001 or SFxv_2039 or SFxv_2535.
- D-Xylose [extracellular] <-> D-Xylose [periplasm]. D-xylose transport via diffusion (extracellular to periplasm), encoded by SFxv_0306 or SFxv_1001 or SFxv_2039 or SFxv_2535.
- Zinc [extracellular] <-> Zinc [periplasm]. Zinc (Zn+2) transport via diffusion (extracellular to periplasm), encoded by SFxv_0306 or SFxv_1001 or SFxv_2039 or SFxv_2535.
- D-Arabinose [extracellular] <-> D-Arabinose [periplasm]. D-arabinose transport via diffusion (extracellular to periplasm), encoded by SFxv_0306 or SFxv_1001 or SFxv_2039 or SFxv_2535.

Subsystem: Transport, Outer Membrane Porin